AGORA2 Mycobacterium avium subsp paratuberculosis K 10: Miscellaneous
Organism: Mycobacterium avium subsp paratuberculosis K 10
15 reactions and 49 genes.
Reactions are grouped by the subsystem they have in other AGORA2 strains.

- ADP + beta-L-Aldose 1-phosphate <=> ADP-aldose + phosphate in the cytoplasm. ADP:alpha-D-aldose-1-phosphate adenylyltransferase, encoded by WP_003878485.1.
- Amide + H2O <=> R total + Ammonium in the cytoplasm. Amide hydrolase, encoded by MAP_RS08645 or MAP_RS05960.
- 2,3-bisphosphonato-D-glycerate(5-) + ATP + H+ <=> ADP + Cyclic 2,3-bisphospho-D-glycerate + phosphate in the cytoplasm. cyclic 2,3-diphosphoglycerate synthase, encoded by WP_003875634.1 or MAP_RS02445.
- L-arginine + Glyceraldehyde 3-phosphate <=> H+ + L-N2-(2-Carboxyethyl)arginine + phosphate in the cytoplasm. D-Glyceraldehyde 3-phosphate phosphatase, encoded by MAP_RS12490 or WP_003877298.1.
- CO2 + H2O <=> H+ + Bicarbonate in the cytoplasm. Carboxylic Acid Dissociation (EC 4.2.1.1), encoded by MAP_RS12690 or MAP_RS02410 or WP_003877107.1 or WP_003875594.1 or WP_003879529.1.
- Peptide-2-[3-Carboxy-3-(Methylammonio)Propyl]-L-Histidine + S-Adenosyl-L-homocysteine + H+ <=> Peptide-2-(3-Carboxy-3-Aminopropyl)-L-Histidine + S-Adenosyl-L-methionine in the cytoplasm. S-Adenosyl-L-Methionine:2- (3-Carboxy-3-Aminopropyl)-L-Histidine Methyltransferase (EC 2.1.1.98), encoded by WP_003872281.1.
- tRNA-Uridine + S-Adenosyl-L-methionine <=> 5-Methylthioadenosine + 5 H+ + tRNA 3-(3-amino-3-carboxypropyl)-uridine in the cytoplasm. S-Adenosyl-L-methionine:tRNA-uridine 3-(3-amino-3-carboxypropyl)transferase, encoded by MAP_RS15725 or MAP_RS19725 or MAP_RS09710.
- 2-Oxocarboxylate + H+ <=> Aldehyde + CO2 in the cytoplasm. 2-Oxo-acid carboxy-lyase, encoded by MAP_RS04005 or WP_003877322.1.
- Primary alcohol + NAD+ <=> Aldehyde + H+ + NADH in the cytoplasm. primary_alcohol:NAD+ oxidoreductase, encoded by WP_003874174.1 or MAP_RS18470 or WP_003875290.1 or MAP_RS18445 or MAP_RS15860 or WP_003875756.1 or WP_050750059.1 or MAP_RS03030 or WP_019305760.1 or WP_003873252.1 or MAP_RS08200 or WP_031351246.1 or MAP_RS07995 or MAP_RS18000.
- 2-Hydroxymethylnaphthalene + NAD+ <=> 2-Naphthaldehyde + H+ + NADH in the cytoplasm. alcohol:NAD+ oxidoreductase, encoded by WP_003875756.1 or WP_050750059.1 or MAP_RS03030 or WP_019305760.1 or WP_003873252.1 or WP_031351246.1 or MAP_RS08200 or MAP_RS18000 or MAP_RS07995 or WP_003874174.1 or MAP_RS18470 or WP_003875290.1 or MAP_RS18445 or MAP_RS15860.
- 1-Hydroxymethylnaphthalene + NAD+ <=> 1-Naphthaldehyde + H+ + NADH in the cytoplasm. alcohol:NAD+ oxidoreductase, encoded by MAP_RS18445 or MAP_RS15860 or WP_003875290.1 or MAP_RS18470 or WP_003874174.1 or WP_031351246.1 or MAP_RS08200 or MAP_RS07995 or MAP_RS18000 or WP_019305760.1 or WP_003873252.1 or MAP_RS03030 or WP_050750059.1 or WP_003875756.1.
- NAD+ + Peptide diphthamide <=> H+ + Nicotinamide + Peptide N-(ADP-D-ribosyl)diphthamide in the cytoplasm. NAD+:peptide-diphthamide N-(ADP-D-ribosyl)transferase, encoded by MAP_RS17680 or WP_003878995.1.
- [Acetyl-CoA carboxylase] phosphate + H2O <=> [Acetyl-CoA carboxylase] + H+ + phosphate in the cytoplasm. [Acetyl-CoA carboxylase] phosphate phosphohydrolase, encoded by WP_003878184.1.
- Hydrogen peroxide + methanol => formaldehyde + 2 H2O in the cytoplasm. Peroxidase (Multiple Substrates) (EC 1.11.1.21, 1.11.1.6, 1.11.1.7), encoded by MAP_RS18885 or WP_003879136.1 or MAP_RS08480 or MAP_RS13985 or MAP_RS08780 or MAP_RS16615 or WP_003874051.1 or MAP_RS18880 or WP_010949331.1 or WP_003875792.1 or MAP_RS01975 or WP_003873310.1 or WP_003875404.1 or MAP_RS08480 or WP_003875743.1.
- Secondary alcohol + NAD+ <=> H+ + Ketone + NADH in the cytoplasm. Secondary_alcohol:NAD+ oxidoreductase, encoded by MAP_RS15860 or MAP_RS18445 or WP_003874174.1 or MAP_RS18470 or WP_003875290.1 or WP_003873252.1 or WP_019305760.1 or MAP_RS07995 or MAP_RS18000 or WP_031351246.1 or MAP_RS08200 or WP_003875756.1 or WP_050750059.1 or MAP_RS03030.

Genes: WP_003878485.1, MAP_RS08645, MAP_RS05960, WP_003875634.1, MAP_RS02445, MAP_RS12490, WP_003877298.1, MAP_RS12690, MAP_RS02410, WP_003877107.1, WP_003875594.1, WP_003879529.1, WP_003872281.1, MAP_RS04005, WP_003877322.1, WP_003875756.1, WP_050750059.1, MAP_RS03030, WP_019305760.1, WP_003873252.1, WP_031351246.1, MAP_RS08200, MAP_RS18000, MAP_RS07995, WP_003874174.1, MAP_RS18470, WP_003875290.1, MAP_RS18445, MAP_RS15860, MAP_RS17680, WP_003878995.1, WP_003878184.1, MAP_RS18885, WP_003879136.1, MAP_RS08480, MAP_RS13985, MAP_RS08780, MAP_RS16615, WP_003874051.1, MAP_RS18880, WP_010949331.1, WP_003875792.1, MAP_RS01975, WP_003873310.1, WP_003875404.1, WP_003875743.1, MAP_RS15725, MAP_RS19725, MAP_RS09710